Reactions with no subsystem in Staphylococcus vitulinus F1028
Subsystem of EMBL GEMs Staphylococcus vitulinus F1028, a genome-scale metabolic model of Staphylococcus vitulinus F1028. It holds 7 reactions and 5 genes.

- Reduced FMN + NADP+ => FMN + H+ + NADPH in the cytosol. NAD(P)H-flavin oxidoreductase (EC 1.5.1.39), encoded by WP_016912563.1.
- Acetoacetyl-CoA + Acetyl-CoA + H2O => CoA + H+ + Hydroxymethylglutaryl CoA in the cytosol. Hydroxymethylglutaryl CoA synthase (ir) (EC 2.3.3.10), encoded by WP_016912861.1.
- 2 H+ + 2 NADPH + Hydroxymethylglutaryl CoA => CoA + 2 NADP+ + R Mevalonate in the cytosol. Hydroxymethylglutaryl CoA reductase (ir) (EC 1.1.1.34), encoded by WP_016912863.1.
- (S)-2-Acetolactate + H+ + NADPH => (R)-2,3-Dihydroxy-3-methylbutanoate + NADP+ in the cytosol. Acetohydroxy acid isomeroreductase (EC 1.1.1.86), encoded by WP_016911766.1.
- 3-Phospho-D-glycerate <=> D-Glycerate 2-phosphate in the cytosol. Phosphoglycerate mutase (EC 5.4.2.12), encoded by WP_016912993.1.
- 2 Reduced glutathione + S-Sulfo-L-cysteine <=> L-Cysteine + Oxidized glutathione + H+ + Sulfite in the cytosol. SCYSSL, no gene assigned.
- 0.000215957 10-Formyltetrahydrofolate + 0.497466 L-Alanine + 0.000215957 S-Adenosyl-L-methionine + 0.286451 L-Arginine + 0.233442 L-Asparagine + 0.233442 L-Aspartate + 52.4155 ATP + 0.00504062 Calcium + 0.00504062 Chloride + 0.000557809 CoA + 9.68419e-05 Co2+ + 0.129292 CTP + 0.000686609 Cu2+ + 0.0886878 L-Cysteine + 0.0253397 DATP + 0.0261638 DCTP + 0.0261638 DGTP + 0.0253397 DTTP + 0.000215957 FAD + 0.00650293 Fe2+ + 0.00756142 Fe3+ + 0.254849 L-Glutamine + 0.254849 L-Glutamate + 0.59329 Glycine + 0.208303 GTP + 47.0666 H2O + 0.0917461 L-Histidine + 0.281354 L-Isoleucine + 0.189029 Potassium + 0.436303 L-Leucine + 0.332324 L-Lysine + 0.148832 L-Methionine + 0.00840103 Magnesium + 0.000215957 5,10-Methylenetetrahydrofolate + 0.000669178 Mn2+ + 9.68419e-05 Menaquinol 8 + 0.00177318 NAD+ + 0.000432883 NADP+ + 0.179414 L-Phenylalanine + 0.214074 L-Proline + 0.000215957 Pyridoxal 5'-phosphate + 0.000215957 Riboflavin + 0.208977 L-Serine + 0.004201 Sulfate + 0.000215957 5,6,7,8-Tetrahydrofolate + 0.000215957 Thiamine diphosphate + 0.245675 L-Threonine + 0.0550478 L-Tryptophan + 0.133541 L-Tyrosine + 0.0968419 Undecaprenyl-diphospho-N-acetylmuramoyl-(N-acetylglucosamine)-L-ala-D-glu-meso-2,6-diaminopimeloyl-D-ala-D-ala + 0.139553 UTP + 0.409798 L-Valine + 0.000330231 Zinc => 52.2462 ADP + 52.2462 H+ + 52.242 Phosphate + 0.749462 Diphosphate in the cytosol. Biomass reaction, no gene assigned.

Genes: WP_016912563.1, WP_016912863.1, WP_016912861.1, WP_016911766.1, WP_016912993.1